SRR22360832_bin.28 (ParkinsonLab/Chicken_microbiome): partial TCA cycle (obligate autotrophs)
Organism: an organism or community that the file does not name
8 reactions and 2 genes.

1. Isocitrate:NADP+ oxidoreductase (decarboxylating) (rxn00198_c0), EC 1.1.1.42
   NADP + Isocitrate → CO2 + 2-Oxoglutarate + NADPH  (cytosol)
   Genes: k141_229698_3_1163

2. acetyl-CoA:oxaloacetate C-acetyltransferase (thioester-hydrolysing) (rxn00256_c0), EC 2.3.3.3, 2.3.3.16, 2.3.3.1, 4.1.3.7
   H2O + Acetyl-CoA + Oxaloacetate → H+ + CoA + Citrate  (cytosol)
   Genes: k141_94166_62273_60942

3. Isocitrate:NADP+ oxidoreductase (decarboxylating) (rxn01387_c0), EC 1.1.1.42
   NADP + Isocitrate ⇌ H+ + NADPH + Oxalosuccinate  (cytosol)
   Genes: k141_229698_3_1163

4. oxalosuccinate carboxy-lyase (2-oxoglutarate-forming) (rxn00199_c0), EC 1.1.1.42
   H+ + Oxalosuccinate → CO2 + 2-Oxoglutarate  (cytosol)
   Genes: k141_229698_3_1163

5. Isocitrate:NADP+ oxidoreductase (rxn15278_c0), EC 1.1.1.42
   NADP + D-threo-Isocitric acid ⇌ H+ + NADPH + Oxalosuccinate  (cytosol)
   Genes: k141_229698_3_1163

6. Isocitrate:NADP+ oxidoreductase (rxn15279_c0), EC 1.1.1.42
   NADP + D-erythro-Isocitric acid ⇌ H+ + NADPH + Oxalosuccinate  (cytosol)
   Genes: k141_229698_3_1163

7. Isocitrate:NADP+ oxidoreductase (decarboxylating) (rxn15022_c0), EC 1.1.1.42
   NADP + D-threo-Isocitric acid → CO2 + 2-Oxoglutarate + NADPH  (cytosol)
   Genes: k141_229698_3_1163

8. Isocitrate:NADP+ oxidoreductase (decarboxylating) (rxn15023_c0), EC 1.1.1.42
   NADP + D-erythro-Isocitric acid → CO2 + 2-Oxoglutarate + NADPH  (cytosol)
   Genes: k141_229698_3_1163

Genes: k141_229698_3_1163, k141_94166_62273_60942